One subsystem of B_thetaiotaomicron_VPI5482 (cumbof/muODE), a genome-scale metabolic model of an organism or community that the file does not name: 12 reactions and 4 genes.

reaction | equation | compartment | EC | gene rule | PMID
methionine aminotransferase | L-Tyrosine + 4-methylthio 2-oxobutyrate ⇌ L-Methionine + p-hydroxyphenylpyruvate | cytosol | 2.6.1.1, 2.6.1.57, 2.6.1.5, 2.6.1.27 | NC_004663_1_2474 or NC_004663_1_3461 or NC_004663_1_3813 or NC_004663_1_754 | -
2-keto-4-methylthiobutyrate transamination | L-Glutamate + 4-methylthio 2-oxobutyrate ⇌ 2-Oxoglutarate + L-Methionine | cytosol | 2.6.1.1, 2.6.1.57, 2.6.1.27 | NC_004663_1_2474 or NC_004663_1_3461 or NC_004663_1_3813 or NC_004663_1_754 | -
L-Aspartate:2-oxoglutarate aminotransferase | 2-Oxoglutarate + L-Aspartate ⇌ L-Glutamate + Oxaloacetate | cytosol | 2.6.1.1, 2.6.1.57, 2.6.1.27 | NC_004663_1_2474 or NC_004663_1_3461 or NC_004663_1_3813 or NC_004663_1_754 | -
L-Tryptophan:2-oxoglutarate aminotransferase | 2-Oxoglutarate + L-Tryptophan ⇌ L-Glutamate + Indolepyruvate | cytosol | 2.6.1.1, 2.6.1.57, 2.6.1.27 | NC_004663_1_2474 or NC_004663_1_3461 or NC_004663_1_3813 or NC_004663_1_754 | -
L-Phenylalanine:2-oxoglutarate aminotransferase | 2-Oxoglutarate + L-Phenylalanine ⇌ L-Glutamate + Phenylpyruvate | cytosol | 2.6.1.1, 2.6.1.57, 2.6.1.27 | NC_004663_1_2474 or NC_004663_1_3461 or NC_004663_1_3813 or NC_004663_1_754 | -
L-Tyrosine:2-oxoglutarate aminotransferase | 2-Oxoglutarate + L-Tyrosine ⇌ L-Glutamate + p-hydroxyphenylpyruvate | cytosol | 2.6.1.1, 2.6.1.57, 2.6.1.27 | NC_004663_1_2474 or NC_004663_1_3461 or NC_004663_1_3813 or NC_004663_1_754 | -
L-Cysteine:2-oxoglutarate aminotransferase | 2-Oxoglutarate + L-Cysteine ⇌ L-Glutamate + Mercaptopyruvate | cytosol | 2.6.1.1, 2.6.1.57, 2.6.1.27 | NC_004663_1_2474 or NC_004663_1_3461 or NC_004663_1_3813 or NC_004663_1_754 | -
L-Cysteate:2-oxoglutarate aminotransferase | 2-Oxoglutarate + L-Cysteate ⇌ L-Glutamate + 3-Sulfopyruvate | cytosol | 2.6.1.1, 2.6.1.57, 2.6.1.27 | NC_004663_1_2474 or NC_004663_1_3461 or NC_004663_1_3813 or NC_004663_1_754 | -
3-Sulfino-L-alanine:2-oxoglutarate aminotransferase | 2-Oxoglutarate + 3-Sulfinoalanine ⇌ L-Glutamate + 3-Sulfinopyruvate | cytosol | 2.6.1.1, 2.6.1.57, 2.6.1.27 | NC_004663_1_2474 or NC_004663_1_3461 or NC_004663_1_3813 or NC_004663_1_754 | -
5-Hydroxy-L-tryptophan:2-oxoglutarate aminotransferase | 2-Oxoglutarate + 5-Hydroxy-L-tryptophan ⇌ L-Glutamate + 5-Hydroxyindolepyruvate | cytosol | 2.6.1.1, 2.6.1.57, 2.6.1.27 | NC_004663_1_2474 or NC_004663_1_3461 or NC_004663_1_3813 or NC_004663_1_754 | -
L-erythro-4-Hydroxyglutamate:2-oxoglutarate aminotransferase | 2-Oxoglutarate + (2S,4R)-2-amino-4-hydroxypentanedioate ⇌ L-Glutamate + (2R)-2-hydroxy-4-oxopentanedioate | cytosol | 2.6.1.1, 2.6.1.57, 2.6.1.27 | NC_004663_1_2474 or NC_004663_1_3461 or NC_004663_1_3813 or NC_004663_1_754 | -
L-arogenate:2-oxoglutarate aminotransferase | Oxaloacetate + Pretyrosine ⇌ L-Aspartate + Prephenate | cytosol | 2.6.1.1, 2.6.1.57, 2.6.1.27 | NC_004663_1_2474 or NC_004663_1_3461 or NC_004663_1_3813 or NC_004663_1_754 | -

Genes: NC_004663_1_2474, NC_004663_1_3461, NC_004663_1_3813, NC_004663_1_754

Subsystem: 4-hydroxyphenylpyruvate biosynthesis